One subsystem of 1475-2859-12-118-s6 (pvilaca/metabolicmodels), a genome-scale metabolic model of an organism or community that the file does not name: 3 reactions and 2 genes.

reaction | equation | compartment | EC | gene rule | PMID
tryptophan synthase (indoleglycerol phosphate) | C'-(3-Indolyl)-glycerol 3-phosphate + L-Serine → Glyceraldehyde 3-phosphate + H2O + L-Tryptophan | cytosol | 4.2.1.20 | CLJU_c16130 and CLJU_c16120 | -
tryptophan synthase (indoleglycerol phosphate) | C'-(3-Indolyl)-glycerol 3-phosphate → Glyceraldehyde 3-phosphate + Indole | cytosol | 4.1.2.8, 4.2.1.20 | CLJU_c16130 | -
tryptophan synthase (indole) | Indole + L-Serine → H2O + L-Tryptophan | cytosol | 4.2.1.122, 4.2.1.20 | CLJU_c16120 | -

Subsystem: Phenylalanine Tyrosine Tryptophan Biosynthesis